Butanoate metabolism in an organism or community that the file does not name
Subsystem of iCTH665 (maranasgroup/iCTH669), a genome-scale metabolic model of an organism or community that the file does not name. It holds 4 reactions and 7 genes.
The model file names no subsystems; reactions are grouped by the subsystem or pathway that their identifiers have in BiGG, VMH, KEGG or MetaCyc, so a group may be only a fragment of its pathway.

1. Butanal:NAD+ oxidoreductase (CoA-acylating) (BTCOARx), EC 1.2.1.10, 1.2.1.57
   Butyryl CoA c + H plus c + NADH_c → Butanal_c + CoA_c + NAD_c  (cytosol)
   Genes: GenBank_iron__containing_alcohol_dehydrogenase_Clo1313_1798

2. (R,R)-Butane-2,3-diol:NAD+ oxidoreductase (BTDD_RR), EC 1.1.1.4
   R-Acetoin + H plus c + NADH_c → BDOH_c + NAD_c  (cytosol)
   Genes: GenBank_iron__containing_alcohol_dehydrogenase_Clo1313_2130 or GenBank_nucleotide_sugar_dehydrogenase_Clo1313_3003

3. 2-hydroxyglutaryl-CoA dehydratase (HDCDH), EC 4.2.1.-
   Glutaconyl 1 CoA c + H2O_c + H plus c ⇌ 2 Hydroxyglutaryl CoA c  (cytosol)
   Genes: GenBank_polysaccharide_biosynthesis_protein_CapD_Clo1313_2997 or GenBank_polysaccharide_biosynthesis_protein_CapD_Clo1313_0239 or GenBank_polysaccharide_biosynthesis_protein_CapD_Clo1313_2905 or GenBank_2__hydroxyglutaryl__CoA_dehydratase_D__component_Clo1313_0654

4. meso-2,3-butanediol:NAD+ oxidoreductase (BTDD_M), EC 1.1.1.5
   R-Acetoin + H plus c + NADH_c → S S 2 3 Butanediol c + NAD_c  (cytosol)
   Genes: GenBank_iron__containing_alcohol_dehydrogenase_Clo1313_2130 or GenBank_nucleotide_sugar_dehydrogenase_Clo1313_3003

Genes: GenBank_iron__containing_alcohol_dehydrogenase_Clo1313_1798, GenBank_iron__containing_alcohol_dehydrogenase_Clo1313_2130, GenBank_nucleotide_sugar_dehydrogenase_Clo1313_3003, GenBank_polysaccharide_biosynthesis_protein_CapD_Clo1313_2997, GenBank_polysaccharide_biosynthesis_protein_CapD_Clo1313_0239, GenBank_polysaccharide_biosynthesis_protein_CapD_Clo1313_2905, GenBank_2__hydroxyglutaryl__CoA_dehydratase_D__component_Clo1313_0654